Pathway: Metabolic pathways - Thiosulfativibrio zosterae (part 3 of 6)
KEGG pathway tzo01100
Organism: Thiosulfativibrio zosterae (Prokaryotes > Bacteria > other Gammaproteobacteria > Thiosulfativibrio)
Projected from a reference pathway through KEGG orthologs, so not all of it need apply to this organism.

CMP-KDO biosynthesis, ribulose-5P => CMP-KDO (module M00063, complete in this genome)
3. 3-Deoxy-D-manno-octulosonate 8-phosphate <=> 3-Deoxy-D-manno-octulosonate. 3-Deoxy-D-manno-octulosonate 8-phosphate + H2O <=> 3-Deoxy-D-manno-octulosonate + Orthophosphate (R03350, EC 3.1.3.45). Catalysed by 3-deoxy-D-manno-octulosonate 8-phosphate phosphatase (KDO 8-P phosphatase): THMIRHAT_09560.
4. 3-Deoxy-D-manno-octulosonate <=> CMP-3-deoxy-D-manno-octulosonate. CTP + 3-Deoxy-D-manno-octulosonate <=> Diphosphate + CMP-3-deoxy-D-manno-octulosonate (R03351, EC 2.7.7.38). Catalysed by 3-deoxy-manno-octulosonate cytidylyltransferase (CMP-KDO synthetase): kdsB_1 (THMIRHAT_01660), kdsB_2 (THMIRHAT_13780).

C1-unit interconversion, prokaryotes (module M00140, complete in this genome)
1. Tetrahydrofolate <=> 5,10-Methylenetetrahydrofolate. 5,10-Methylenetetrahydrofolate + Glycine + H2O <=> Tetrahydrofolate + L-Serine (R00945, EC 2.1.2.1). Catalysed by glycine hydroxymethyltransferase: glyA2 (THMIRHAT_10210).
2. 5,10-Methylenetetrahydrofolate <=> 5,10-Methenyltetrahydrofolate. 5,10-Methylenetetrahydrofolate + NADP+ <=> 5,10-Methenyltetrahydrofolate + NADPH (R01220, EC 1.5.1.5). Catalysed by methylenetetrahydrofolate dehydrogenase (NADP+) / methenyltetrahydrofolate cyclohydrolase: folD (THMIRHAT_12090).
3. 5,10-Methenyltetrahydrofolate <=> 10-Formyltetrahydrofolate. 5,10-Methenyltetrahydrofolate + H2O <=> 10-Formyltetrahydrofolate + H+ (R01655, EC 3.5.4.9). Catalysed by methylenetetrahydrofolate dehydrogenase (NADP+) / methenyltetrahydrofolate cyclohydrolase: folD.
4. 10-Formyltetrahydrofolate <=> Tetrahydrofolate. Tetrahydrofolate + Formate + ATP <=> ADP + Orthophosphate + 10-Formyltetrahydrofolate (R00943, EC 6.3.4.3). Catalysed by formate--tetrahydrofolate ligase: fhs (THMIRHAT_21820).

Leucine biosynthesis, 2-oxoisovalerate => 2-oxoisocaproate (module M00432, complete in this genome)
1. 3-Methyl-2-oxobutanoic acid + Acetyl-CoA <=> alpha-Isopropylmalate. alpha-Isopropylmalate + CoA <=> Acetyl-CoA + 3-Methyl-2-oxobutanoic acid + H2O (R01213, EC 2.3.3.13). Catalysed by 2-isopropylmalate synthase: leuA (THMIRHAT_07060), leuA-2 (THMIRHAT_07100).
2. alpha-Isopropylmalate => (2R,3S)-3-Isopropylmalate. alpha-Isopropylmalate <=> 2-Isopropylmaleate + H2O (R03968, EC 4.2.1.33). Catalysed by 3-isopropylmalate/(R)-2-methylmalate dehydratase large subunit: leuC (THMIRHAT_17100); 3-isopropylmalate/(R)-2-methylmalate dehydratase small subunit: leuD (THMIRHAT_17090). Then: (2R,3S)-3-Isopropylmalate <=> 2-Isopropylmaleate + H2O (R04001, EC 4.2.1.33). Catalysed by 3-isopropylmalate/(R)-2-methylmalate dehydratase large subunit: leuC; 3-isopropylmalate/(R)-2-methylmalate dehydratase small subunit: leuD.
3. (2R,3S)-3-Isopropylmalate <=> 4-Methyl-2-oxopentanoate. (2R,3S)-3-Isopropylmalate + NAD+ <=> (2S)-2-Isopropyl-3-oxosuccinate + NADH + H+ (R04426, EC 1.1.1.85). Catalysed by 3-isopropylmalate dehydrogenase: leuB (THMIRHAT_17080). Then: 4-Methyl-2-oxopentanoate + CO2 <=> (2S)-2-Isopropyl-3-oxosuccinate (R01652). Non-enzymatic.

Fatty acid biosynthesis, initiation (module M00082, complete in this genome)
1. Acetyl-CoA <=> Malonyl-CoA. ATP + Acetyl-CoA + HCO3- <=> ADP + Orthophosphate + Malonyl-CoA (R00742, EC 6.4.1.2). Catalysed by acetyl-CoA carboxylase, biotin carboxylase subunit: accC (THMIRHAT_06120); acetyl-CoA carboxylase carboxyl transferase subunit alpha: accA (THMIRHAT_15250); acetyl-CoA carboxylase carboxyl transferase subunit beta: accD (THMIRHAT_17000); acetyl-CoA carboxylase biotin carboxyl carrier protein: accB (THMIRHAT_06130).
2. Malonyl-CoA <=> Malonyl-[acyl-carrier protein]. Malonyl-CoA + Acyl-carrier protein <=> CoA + Malonyl-[acyl-carrier protein] (R01626, EC 2.3.1.39). Catalysed by [acyl-carrier-protein] S-malonyltransferase: fabD (THMIRHAT_15580).
3. From the substrate of step 1: Acetyl-CoA <=> Acetyl-[acyl-carrier protein]. Reaction R01624. No gene is listed for this step.
4. Acetyl-[acyl-carrier protein] + Malonyl-[acyl-carrier protein] <=> Acetoacetyl-[acp]. Reaction R04355 (fabB, fabF), as in step 1 of module M00083.
  Alternative to steps 3-4: Acetyl-CoA + Malonyl-[acyl-carrier protein] <=> Acetoacetyl-[acp]. Acetyl-CoA + Malonyl-[acyl-carrier protein] <=> Acetoacetyl-[acp] + CoA + CO2 (R10707, EC 2.3.1.180). Catalysed by 3-oxoacyl-[acyl-carrier-protein] synthase III: fabH (THMIRHAT_15590).

dTDP-L-Rha biosynthesis, Glc-1P => dTDP-L-Rha (module M00793, complete in this genome)
1. D-Glucose 1-phosphate <=> dTDP-glucose. dTTP + D-Glucose 1-phosphate <=> Diphosphate + dTDP-glucose (R02328, EC 2.7.7.24). Catalysed by glucose-1-phosphate thymidylyltransferase: rmlA (THMIRHAT_08410), rfbA (THMIRHAT_20560).
2. dTDP-glucose <=> dTDP-4-oxo-6-deoxy-D-glucose. dTDP-glucose <=> dTDP-4-oxo-6-deoxy-D-glucose + H2O (R06513, EC 4.2.1.46). Catalysed by dTDP-glucose 4,6-dehydratase: rfbB (THMIRHAT_20590).
3. dTDP-4-oxo-6-deoxy-D-glucose <=> dTDP-4-dehydro-beta-L-rhamnose (R06514, EC 5.1.3.13). Catalysed by dTDP-4-dehydrorhamnose 3,5-epimerase: THMIRHAT_20570.
4. dTDP-4-dehydro-beta-L-rhamnose <=> dTDP-L-rhamnose. dTDP-L-rhamnose + NADP+ <=> dTDP-4-dehydro-beta-L-rhamnose + NADPH + H+ (R02777, EC 1.1.1.133). Catalysed by dTDP-4-dehydrorhamnose reductase: rfbD (THMIRHAT_20580).

Glycogen biosynthesis, glucose-1P => glycogen/starch (module M00854, complete in this genome)
1. D-Glucose 1-phosphate <=> UDP-glucose. UTP + D-Glucose 1-phosphate <=> Diphosphate + UDP-glucose (R00289, EC 2.7.7.9). Catalysed by UTP--glucose-1-phosphate uridylyltransferase: galU (THMIRHAT_07020).
2. UDP-glucose <=> Amylose. Reaction R00292. No gene is listed for this step.
3. From the substrate of step 1: D-Glucose 1-phosphate <=> ADP-glucose. ATP + D-Glucose 1-phosphate <=> Diphosphate + ADP-glucose (R00948, EC 2.7.7.27). Catalysed by glucose-1-phosphate adenylyltransferase: glgC (THMIRHAT_05910).
4. ADP-glucose <=> Amylose. ADP-glucose + Amylose <=> ADP + Amylose (R02421, EC 2.4.1.21). Catalysed by starch synthase: glgA (THMIRHAT_05950).
5. Amylose <=> Starch (R02110, EC 2.4.1.18). Catalysed by 1,4-alpha-glucan branching enzyme: glgB (THMIRHAT_05940).

Lipoic acid biosynthesis, plants and bacteria, octanoyl-ACP => dihydrolipoyl-E2/H (module M00881, complete in this genome)
1. Octanoyl-[acp] <=> [Lipoyl-carrier protein E2]-N6-octanoyl-L-lysine. Octanoyl-[acp] + Lipoyl-carrier protein E2 <=> [Lipoyl-carrier protein E2]-N6-octanoyl-L-lysine + Acyl-carrier protein (R12427, EC 2.3.1.181). Catalysed by lipoyl(octanoyl) transferase: lipB (THMIRHAT_07640).
2. [Lipoyl-carrier protein E2]-N6-octanoyl-L-lysine <=> Enzyme N6-(dihydrolipoyl)lysine. [Lipoyl-carrier protein E2]-N6-octanoyl-L-lysine + [Fe-S] cluster scaffold protein carrying a [4Fe-4S]2+ cluster + 2 S-Adenosyl-L-methionine + 2 Reduced [2Fe-2S] ferredoxin + 8 H+ <=> Enzyme N6-(dihydrolipoyl)lysine + [Fe-S] cluster scaffold protein + 2 Hydrogen sulfide + 4 Fe2+ + 2 L-Methionine + 2 5'-Deoxyadenosine + 2 Oxidized [2Fe-2S] ferredoxin (R12423, EC 2.8.1.8). Catalysed by lipoyl synthase: lipA (THMIRHAT_07630).
3. From the substrate of step 1: Octanoyl-[acp] <=> [Glycine cleavage system H]-N6-octanoyl-L-lysine. Octanoyl-[acp] + Glycine cleavage system H <=> [Glycine cleavage system H]-N6-octanoyl-L-lysine + Acyl-carrier protein (R12428, EC 2.3.1.181). Catalysed by lipoyl(octanoyl) transferase: lipB.
4. [Glycine cleavage system H]-N6-octanoyl-L-lysine <=> Dihydrolipoylprotein. [Glycine cleavage system H]-N6-octanoyl-L-lysine + [Fe-S] cluster scaffold protein carrying a [4Fe-4S]2+ cluster + 2 S-Adenosyl-L-methionine + 2 Reduced [2Fe-2S] ferredoxin + 8 H+ <=> Dihydrolipoylprotein + [Fe-S] cluster scaffold protein + 2 Hydrogen sulfide + 4 Fe2+ + 2 L-Methionine + 2 5'-Deoxyadenosine + 2 Oxidized [2Fe-2S] ferredoxin (R12424, EC 2.8.1.8). Catalysed by lipoyl synthase: lipA.

Guanine ribonucleotide degradation, GMP => Urate (module M00959, complete in this genome)
1. GMP <=> Guanosine. GMP + H2O <=> Guanosine + Orthophosphate (R01227, EC 3.1.3.5, 3.1.3.-). Catalysed by 5'/3'-nucleotidase: surE; GMP/IMP 5'-nucleotidase: THMIRHAT_18850.
2. Guanosine <=> Guanine. Guanosine + Orthophosphate <=> Guanine + alpha-D-Ribose 1-phosphate (R02147, EC 2.4.2.1). Catalysed by purine-nucleoside/S-methyl-5'-thioadenosine phosphorylase / adenosine deaminase: THMIRHAT_11310; purine/pyrimidine-nucleoside phosphorylase: THMIRHAT_17540.
3. Guanine <=> Xanthine. Guanine + H2O <=> Xanthine + Ammonia (R01676, EC 3.5.4.3). Catalysed by guanine deaminase: THMIRHAT_16350.
4. Xanthine <=> Urate. Reaction R02103 (xdhA, THMIRHAT_16330), as in step 7 of module M00958.

UDP-MurNAc biosynthesis, anhMurNAc => UDP-MurNAc (module M00996, complete in this genome)
1. 1,6-Anhydro-N-acetyl-beta-muramate <=> N-Acetylmuramic acid 6-phosphate. ATP + 1,6-Anhydro-N-acetyl-beta-muramate + H2O <=> ADP + N-Acetylmuramic acid 6-phosphate (R12755, EC 2.7.1.170). Catalysed by anhydro-N-acetylmuramic acid kinase: anmK (THMIRHAT_19850).
2. N-Acetylmuramic acid 6-phosphate <=> N-Acetylmuramate. N-Acetylmuramic acid 6-phosphate + H2O <=> N-Acetylmuramate + Orthophosphate (R11785, EC 3.1.3.105). Catalysed by N-acetyl-D-muramate 6-phosphate phosphatase: gph2 (THMIRHAT_13400).
3. N-Acetylmuramate <=> N-Acetylmuramic acid alpha-1-phosphate. N-Acetylmuramate + ATP <=> N-Acetylmuramic acid alpha-1-phosphate + ADP (R11024, EC 2.7.1.221). Catalysed by N-acetylmuramate 1-kinase: THMIRHAT_07580.
4. N-Acetylmuramic acid alpha-1-phosphate <=> UDP-N-acetylmuramate. N-Acetylmuramic acid alpha-1-phosphate + UTP <=> UDP-N-acetylmuramate + Diphosphate (R11025, EC 2.7.7.99). Catalysed by N-acetyl-alpha-D-muramate 1-phosphate uridylyltransferase: THMIRHAT_07590.

Proline biosynthesis, glutamate => proline (module M00015, complete in this genome)
1. L-Glutamate <=> L-Glutamyl 5-phosphate. ATP + L-Glutamate <=> ADP + L-Glutamyl 5-phosphate (R00239, EC 2.7.2.11). Catalysed by glutamate 5-kinase: proB (THMIRHAT_03820).
2. L-Glutamyl 5-phosphate <=> L-Glutamate 5-semialdehyde. L-Glutamate 5-semialdehyde + Orthophosphate + NADP+ <=> L-Glutamyl 5-phosphate + NADPH + H+ (R03313, EC 1.2.1.41). Catalysed by glutamate-5-semialdehyde dehydrogenase: proA (THMIRHAT_18350).
3. L-Glutamate 5-semialdehyde <=> (S)-1-Pyrroline-5-carboxylate. L-Glutamate 5-semialdehyde <=> (S)-1-Pyrroline-5-carboxylate + H2O (R03314). Non-enzymatic.
4. (S)-1-Pyrroline-5-carboxylate <=> L-Proline. L-Proline + NADP+ <=> (S)-1-Pyrroline-5-carboxylate + NADPH + H+ (R01251, EC 1.5.1.2). Catalysed by pyrroline-5-carboxylate reductase: proC (THMIRHAT_03640).

Pyruvate oxidation, pyruvate => acetyl-CoA (module M00307, complete in this genome)
1. Pyruvate + Thiamin diphosphate => 2-(alpha-Hydroxyethyl)thiamine diphosphate. Pyruvate + Thiamin diphosphate <=> 2-(alpha-Hydroxyethyl)thiamine diphosphate + CO2 (R00014, EC 1.2.4.1, 2.2.1.6). Catalysed by pyruvate dehydrogenase E1 component: aceE (THMIRHAT_09830); acetolactate synthase I/II/III large subunit: ilvB, THMIRHAT_00800, ilvI; acetolactate synthase I/III small subunit: ilvH.
2. 2-(alpha-Hydroxyethyl)thiamine diphosphate + Enzyme N6-(lipoyl)lysine <=> [Dihydrolipoyllysine-residue acetyltransferase] S-acetyldihydrolipoyllysine + Thiamin diphosphate (R03270, EC 1.2.4.1). Catalysed by pyruvate dehydrogenase E1 component: aceE.
3. [Dihydrolipoyllysine-residue acetyltransferase] S-acetyldihydrolipoyllysine => Acetyl-CoA + Enzyme N6-(dihydrolipoyl)lysine. Acetyl-CoA + Enzyme N6-(dihydrolipoyl)lysine <=> CoA + [Dihydrolipoyllysine-residue acetyltransferase] S-acetyldihydrolipoyllysine (R02569, EC 2.3.1.12). Catalysed by pyruvate dehydrogenase E2 component (dihydrolipoyllysine-residue acetyltransferase): THMIRHAT_09840.
  Alternative to steps 1-3: Pyruvate <=> Acetyl-CoA. Pyruvate + CoA + NAD+ <=> Acetyl-CoA + CO2 + NADH + H+ (R00209, EC 1.2.1.104). Catalysed by pyruvate dehydrogenase E1 component: aceE; dihydrolipoyl dehydrogenase: lpdA (THMIRHAT_09850), THMIRHAT_17460; pyruvate dehydrogenase E2 component (dihydrolipoyllysine-residue acetyltransferase): THMIRHAT_09840. Alternatively: 2 Reduced ferredoxin + Acetyl-CoA + CO2 + 2 H+ <=> 2 Oxidized ferredoxin + Pyruvate + CoA (R01196, EC 1.2.7.11). Catalysed by 2-oxoglutarate/2-oxoacid ferredoxin oxidoreductase subunit alpha: THMIRHAT_05020; 2-oxoglutarate/2-oxoacid ferredoxin oxidoreductase subunit beta: THMIRHAT_05030.
4. Enzyme N6-(dihydrolipoyl)lysine <=> Enzyme N6-(lipoyl)lysine. Enzyme N6-(dihydrolipoyl)lysine + NAD+ <=> Enzyme N6-(lipoyl)lysine + NADH + H+ (R07618, EC 1.8.1.4). Catalysed by dihydrolipoyl dehydrogenase: lpdA, THMIRHAT_17460.

Phosphatidylethanolamine (PE) biosynthesis, PA => PS => PE (module M00093, complete in this genome)
1. Phosphatidate <=> CDP-diacylglycerol. CTP + Phosphatidate <=> Diphosphate + CDP-diacylglycerol (R01799, EC 2.7.7.41). Catalysed by phosphatidate cytidylyltransferase: cdsA-1 (THMIRHAT_13970).
2. CDP-diacylglycerol <=> Phosphatidylserine. CDP-diacylglycerol + L-Serine <=> CMP + Phosphatidylserine (R01800, EC 2.7.8.8). Catalysed by CDP-diacylglycerol---serine O-phosphatidyltransferase: pssA (THMIRHAT_07050).
3. Phosphatidylserine <=> Phosphatidylethanolamine. Phosphatidylserine <=> Phosphatidylethanolamine + CO2 (R02055, EC 4.1.1.65). Catalysed by phosphatidylserine decarboxylase: psd (THMIRHAT_15780).

Arginine biosynthesis, ornithine => arginine (module M00844, complete in this genome)
1. Carbamoyl phosphate + L-Ornithine <=> L-Citrulline. Carbamoyl phosphate + L-Ornithine <=> Orthophosphate + L-Citrulline (R01398, EC 2.1.3.3). Catalysed by ornithine carbamoyltransferase: argF (THMIRHAT_06340).
2. L-Citrulline + L-Aspartate <=> N-(L-Arginino)succinate. ATP + L-Citrulline + L-Aspartate <=> AMP + Diphosphate + N-(L-Arginino)succinate (R01954, EC 6.3.4.5). Catalysed by argininosuccinate synthase: argG (THMIRHAT_15770).
3. N-(L-Arginino)succinate <=> L-Arginine + Fumarate. N-(L-Arginino)succinate <=> Fumarate + L-Arginine (R01086, EC 4.3.2.1). Catalysed by argininosuccinate lyase: argH (THMIRHAT_01170).

C10-C20 isoprenoid biosynthesis, bacteria (module M00364, complete in this genome)
1. Dimethylallyl diphosphate + Isopentenyl diphosphate <=> Geranyl diphosphate. Dimethylallyl diphosphate + Isopentenyl diphosphate <=> Diphosphate + Geranyl diphosphate (R01658, EC 2.5.1.1). Catalysed by farnesyl diphosphate synthase: THMIRHAT_10340.
2. Geranyl diphosphate + Isopentenyl diphosphate <=> trans,trans-Farnesyl diphosphate. Geranyl diphosphate + Isopentenyl diphosphate <=> Diphosphate + trans,trans-Farnesyl diphosphate (R02003, EC 2.5.1.10). Catalysed by farnesyl diphosphate synthase: THMIRHAT_10340.
3. trans,trans-Farnesyl diphosphate + Isopentenyl diphosphate <=> Geranylgeranyl diphosphate. Reaction R02061. No gene is listed for this step.

Glutathione biosynthesis, glutamate => glutathione (module M00118, complete in this genome)
1. L-Glutamate <=> gamma-L-Glutamyl-L-cysteine. ATP + L-Glutamate + L-Cysteine <=> ADP + Orthophosphate + gamma-L-Glutamyl-L-cysteine (R00894, EC 6.3.2.2). Catalysed by glutamate---cysteine ligase: THMIRHAT_05400.
2. gamma-L-Glutamyl-L-cysteine <=> Glutathione. ATP + gamma-L-Glutamyl-L-cysteine + Glycine <=> ADP + Orthophosphate + Glutathione (R00497, EC 6.3.2.3). Catalysed by glutathione synthase: gshB_1 (THMIRHAT_05390), gshB_2 (THMIRHAT_17150).

Phosphate acetyltransferase-acetate kinase pathway, acetyl-CoA => acetate (module M00579, complete in this genome)
1. Acetyl-CoA <=> Acetyl phosphate. Acetyl-CoA + Orthophosphate <=> CoA + Acetyl phosphate (R00230, EC 2.3.1.8). Catalysed by phosphate acetyltransferase: pta (THMIRHAT_01260).
2. Acetyl phosphate <=> Acetate. ATP + Acetate <=> ADP + Acetyl phosphate (R00315, EC 2.7.2.1). Catalysed by acetate kinase: ackA (THMIRHAT_01250).

GDP-L-Fuc biosynthesis, GDP-Man => GDP-L-Fuc (module M01016, complete in this genome)
1. GDP-mannose <=> GDP-4-dehydro-6-deoxy-D-mannose. GDP-mannose <=> GDP-4-dehydro-6-deoxy-D-mannose + H2O (R00888, EC 4.2.1.47). Catalysed by GDPmannose 4,6-dehydratase: gmd (THMIRHAT_22390).
2. GDP-4-dehydro-6-deoxy-D-mannose <=> GDP-L-fucose. GDP-L-fucose + NADP+ <=> GDP-4-dehydro-6-deoxy-D-mannose + NADPH + H+ (R05692, EC 1.1.1.271). Catalysed by GDP-L-fucose synthase: wbcJ (THMIRHAT_22420).

Citrate cycle (TCA cycle, Krebs cycle) (module M00009, partly present)
1. Acetyl-CoA + Oxaloacetate <=> Citrate. Reaction R00351 (THMIRHAT_19860), as in step 1 of module M00010.
2. Citrate <=> Isocitrate. Reaction R01325 (THMIRHAT_14090), as in step 2 of module M00010. Then: Reaction R01900 (THMIRHAT_14090), as in step 2 of module M00010. Alternatively: Reaction R01324 (THMIRHAT_14090), as in step 2 of module M00010.
3. Isocitrate <=> 2-Oxoglutarate. Reaction R01899 (THMIRHAT_15390), as in step 3 of module M00010. Then: Reaction R00268 (THMIRHAT_15390), as in step 3 of module M00010. Alternatively: Reaction R00267 (THMIRHAT_15390), as in step 3 of module M00010.
4. 2-Oxoglutarate + Enzyme N6-(lipoyl)lysine => [Dihydrolipoyllysine-residue succinyltransferase] S-succinyldihydrolipoyllysine. Reaction R00621 then R03316 or R01700. No gene is listed for this step.
5. [Dihydrolipoyllysine-residue succinyltransferase] S-succinyldihydrolipoyllysine => Succinyl-CoA + Enzyme N6-(dihydrolipoyl)lysine. Reaction R02570. No gene is listed for this step.
6. Enzyme N6-(dihydrolipoyl)lysine <=> Enzyme N6-(lipoyl)lysine. Reaction R07618 (lpdA, THMIRHAT_17460), as in step 4 of module M00307.
  Alternative to steps 4-5: 2-Oxoglutarate <=> Succinyl-CoA. 2 Reduced ferredoxin + Succinyl-CoA + CO2 + 2 H+ <=> 2 Oxidized ferredoxin + 2-Oxoglutarate + CoA (R01197, EC 1.2.7.11, 1.2.7.3). Catalysed by 2-oxoglutarate/2-oxoacid ferredoxin oxidoreductase subunit alpha: THMIRHAT_05020; 2-oxoglutarate/2-oxoacid ferredoxin oxidoreductase subunit beta: THMIRHAT_05030.
7. Succinyl-CoA <=> Succinate. ATP + Succinate + CoA <=> ADP + Orthophosphate + Succinyl-CoA (R00405, EC 6.2.1.5). Catalysed by succinyl-CoA synthetase alpha subunit: sucD (THMIRHAT_12350); succinyl-CoA synthetase beta subunit: sucC (THMIRHAT_12340).
8. Succinate <=> Fumarate. Reaction R02164. No gene is listed for this step.
9. Fumarate <=> (S)-Malate. (S)-Malate <=> Fumarate + H2O (R01082, EC 4.2.1.2). Catalysed by fumarate hydratase, class II: fumC (THMIRHAT_10390).
10. (S)-Malate <=> Oxaloacetate. (S)-Malate + Quinone <=> Oxaloacetate + Hydroquinone (R00361, EC 1.1.5.4). Catalysed by malate dehydrogenase (quinone): mqo (THMIRHAT_03310).

Reductive pentose phosphate cycle (Calvin cycle) (module M00165, partly present)
1. CO2 + D-Ribulose 1,5-bisphosphate <=> 3-Phospho-D-glycerate. D-Ribulose 1,5-bisphosphate + CO2 + H2O <=> 2 3-Phospho-D-glycerate (R00024, EC 4.1.1.39). Catalysed by ribulose-bisphosphate carboxylase large chain: cbbL_1 (THMIRHAT_18760), cbbM (THMIRHAT_19180), cbbL_2 (THMIRHAT_21380); ribulose-bisphosphate carboxylase small chain: rbcS_1 (THMIRHAT_18750), rbcS_2 (THMIRHAT_21370).
2. 3-Phospho-D-glycerate <=> 3-Phospho-D-glyceroyl phosphate. Reaction R01512 (pgk), as in step 7 of module M00001.
3. 3-Phospho-D-glyceroyl phosphate <=> D-Glyceraldehyde 3-phosphate. Reaction R01061 (gap), as in step 6 of module M00001.
4. D-Glyceraldehyde 3-phosphate <=> Glycerone phosphate. Reaction R01015 (tpiA), as in step 5 of module M00001.
5. D-Glyceraldehyde 3-phosphate + Glycerone phosphate <=> D-Fructose 1,6-bisphosphate. Reaction R01068 (fba), as in step 4 of module M00001.
6. D-Fructose 1,6-bisphosphate <=> D-Fructose 6-phosphate. D-Fructose 1,6-bisphosphate + H2O <=> D-Fructose 6-phosphate + Orthophosphate (R00762, EC 3.1.3.11). Catalysed by fructose-1,6-bisphosphatase I: fbp (THMIRHAT_17490).
7. D-Fructose 6-phosphate + D-Glyceraldehyde 3-phosphate <=> D-Erythrose 4-phosphate + D-Xylulose 5-phosphate (R01067, EC 2.2.1.1). Catalysed by transketolase: tkt1 (THMIRHAT_04050).
8. D-Erythrose 4-phosphate + Glycerone phosphate <=> Sedoheptulose 1,7-bisphosphate. Sedoheptulose 1,7-bisphosphate <=> Glycerone phosphate + D-Erythrose 4-phosphate (R01829, EC 4.1.2.13). Catalysed by fructose-bisphosphate aldolase, class II: fba.
9. From the product of step 7: D-Erythrose 4-phosphate + D-Fructose 6-phosphate <=> Sedoheptulose 7-phosphate + D-Glyceraldehyde 3-phosphate. Reaction R08575. No gene is listed for this step.
10. From the product of step 8: Sedoheptulose 1,7-bisphosphate <=> Sedoheptulose 7-phosphate. Reaction R01845. No gene is listed for this step.
11. Sedoheptulose 7-phosphate + D-Glyceraldehyde 3-phosphate <=> D-Ribose 5-phosphate + D-Xylulose 5-phosphate (R01641, EC 2.2.1.1). Catalysed by transketolase: tkt1.
12. D-Ribose 5-phosphate <=> D-Ribulose 5-phosphate (R01056, EC 5.3.1.6). Catalysed by ribose 5-phosphate isomerase A: rpiA (THMIRHAT_11660).
13. From the product of step 11: D-Xylulose 5-phosphate <=> D-Ribulose 5-phosphate. D-Ribulose 5-phosphate <=> D-Xylulose 5-phosphate (R01529, EC 5.1.3.1). Catalysed by ribulose-phosphate 3-epimerase: THMIRHAT_04270.
14. D-Ribulose 5-phosphate <=> D-Ribulose 1,5-bisphosphate. ATP + D-Ribulose 5-phosphate <=> ADP + D-Ribulose 1,5-bisphosphate (R01523, EC 2.7.1.19). Catalysed by phosphoribulokinase: prk (THMIRHAT_00050).

Tetrahydrofolate biosynthesis, GTP => THF (module M00126, partly present)
1. GTP <=> Formamidopyrimidine nucleoside triphosphate. Reaction R00428 (folE2), as in step 1 of module M00988.
2. Formamidopyrimidine nucleoside triphosphate <=> 2,5-Diaminopyrimidine nucleoside triphosphate. Reaction R05046 (folE2), as in step 2 of module M00988.
3. 2,5-Diaminopyrimidine nucleoside triphosphate <=> 2,5-Diamino-6-(5'-triphosphoryl-3',4'-trihydroxy-2'-oxopentyl)-amino-4-oxopyrimidine. Reaction R05048 (folE2), as in step 3 of module M00988.
4. 2,5-Diamino-6-(5'-triphosphoryl-3',4'-trihydroxy-2'-oxopentyl)-amino-4-oxopyrimidine <=> 7,8-Dihydroneopterin 3'-triphosphate. Reaction R04639 (folE2), as in step 4 of module M00988.
5. 7,8-Dihydroneopterin 3'-triphosphate <=> Dihydroneopterin phosphate. Reaction R04638. No gene is listed for this step.
6. Dihydroneopterin phosphate <=> 7,8-Dihydroneopterin. Reaction R04621. No gene is listed for this step.
7. 7,8-Dihydroneopterin <=> 6-(Hydroxymethyl)-7,8-dihydropterin. 7,8-Dihydroneopterin <=> Glycolaldehyde + 6-(Hydroxymethyl)-7,8-dihydropterin (R03504, EC 4.1.2.25). Catalysed by 7,8-dihydroneopterin aldolase/epimerase/oxygenase: folB (THMIRHAT_05530).
8. 6-(Hydroxymethyl)-7,8-dihydropterin <=> 6-Hydroxymethyl-7,8-dihydropterin diphosphate. ATP + 6-(Hydroxymethyl)-7,8-dihydropterin <=> AMP + 6-Hydroxymethyl-7,8-dihydropterin diphosphate (R03503, EC 2.7.6.3). Catalysed by 2-amino-4-hydroxy-6-hydroxymethyldihydropteridine diphosphokinase: folK (THMIRHAT_17880).
9. From the product of step 7: 6-(Hydroxymethyl)-7,8-dihydropterin <=> Dihydropteroate. 6-(Hydroxymethyl)-7,8-dihydropterin + 4-Aminobenzoate <=> Dihydropteroate + H2O (R03066, EC 2.5.1.15). Catalysed by dihydropteroate synthase: folP (THMIRHAT_16920).
10. From the product of step 8: 6-Hydroxymethyl-7,8-dihydropterin diphosphate <=> Dihydropteroate. 6-Hydroxymethyl-7,8-dihydropterin diphosphate + 4-Aminobenzoate <=> Diphosphate + Dihydropteroate (R03067, EC 2.5.1.15). Catalysed by dihydropteroate synthase: folP.
11. Dihydropteroate <=> Dihydrofolate. ATP + Dihydropteroate + L-Glutamate <=> ADP + Orthophosphate + Dihydrofolate (R02237, EC 6.3.2.12, 6.3.2.17). Catalysed by dihydrofolate synthase / folylpolyglutamate synthase: folC (THMIRHAT_16990).
12. Dihydrofolate <=> Tetrahydrofolate. Tetrahydrofolate + NAD+ <=> Dihydrofolate + NADH + H+ (R00936, EC 1.5.1.3). Catalysed by dihydrofolate reductase: folA (THMIRHAT_06620); dihydromonapterin reductase / dihydrofolate reductase: THMIRHAT_03370. Alternatively: Tetrahydrofolate + NADP+ <=> Dihydrofolate + NADPH + H+ (R00939, EC 1.5.1.3). Catalysed by dihydrofolate reductase: folA; dihydromonapterin reductase / dihydrofolate reductase: THMIRHAT_03370.

KDO2-lipid A biosynthesis, Raetz pathway, LpxL-LpxM type (module M00060, partly present)
1. UDP-N-acetyl-alpha-D-glucosamine <=> UDP-3-O-(3-hydroxytetradecanoyl)-N-acetylglucosamine. (3R)-3-Hydroxytetradecanoyl-[acyl-carrier protein] + UDP-N-acetyl-alpha-D-glucosamine <=> Acyl-carrier protein + UDP-3-O-(3-hydroxytetradecanoyl)-N-acetylglucosamine (R04567, EC 2.3.1.129). Catalysed by UDP-N-acetylglucosamine acyltransferase: lpxA (THMIRHAT_13910).
2. UDP-3-O-(3-hydroxytetradecanoyl)-N-acetylglucosamine <=> UDP-3-O-(3-hydroxytetradecanoyl)-D-glucosamine. UDP-3-O-(3-hydroxytetradecanoyl)-N-acetylglucosamine + H2O <=> UDP-3-O-(3-hydroxytetradecanoyl)-D-glucosamine + Acetate (R04587, EC 3.5.1.108). Catalysed by UDP-3-O-[3-hydroxymyristoyl] N-acetylglucosamine deacetylase: lpxC (THMIRHAT_06810).
3. UDP-3-O-(3-hydroxytetradecanoyl)-D-glucosamine <=> UDP-2,3-bis(3-hydroxytetradecanoyl)glucosamine. UDP-3-O-(3-hydroxytetradecanoyl)-D-glucosamine + (3R)-3-Hydroxytetradecanoyl-[acyl-carrier protein] <=> UDP-2,3-bis(3-hydroxytetradecanoyl)glucosamine + Acyl-carrier protein (R04550, EC 2.3.1.191). Catalysed by UDP-3-O-[3-hydroxymyristoyl] glucosamine N-acyltransferase: lpxD (THMIRHAT_13930).
4. UDP-2,3-bis(3-hydroxytetradecanoyl)glucosamine <=> Lipid X. UDP-2,3-bis(3-hydroxytetradecanoyl)glucosamine + H2O <=> UMP + Lipid X (R04549, EC 3.6.1.54). Catalysed by UDP-2,3-diacylglucosamine hydrolase: lpxH (THMIRHAT_15720).
5. UDP-2,3-bis(3-hydroxytetradecanoyl)glucosamine + Lipid X <=> Lipid A disaccharide. UDP-2,3-bis(3-hydroxytetradecanoyl)glucosamine + Lipid X <=> UDP + Lipid A disaccharide (R04606, EC 2.4.1.182). Catalysed by lipid-A-disaccharide synthase: lpxB (THMIRHAT_13900).
6. Lipid A disaccharide <=> 2,3,2'3'-Tetrakis(3-hydroxytetradecanoyl)-D-glucosaminyl-1,6-beta-D-glucosamine 1,4'-bisphosphate. ATP + Lipid A disaccharide <=> ADP + 2,3,2'3'-Tetrakis(3-hydroxytetradecanoyl)-D-glucosaminyl-1,6-beta-D-glucosamine 1,4'-bisphosphate (R04657, EC 2.7.1.130). Catalysed by tetraacyldisaccharide 4'-kinase: lpxK (THMIRHAT_13800).
7. 2,3,2'3'-Tetrakis(3-hydroxytetradecanoyl)-D-glucosaminyl-1,6-beta-D-glucosamine 1,4'-bisphosphate <=> 3-Deoxy-D-manno-octulosonyl-lipid IV(A). 2,3,2'3'-Tetrakis(3-hydroxytetradecanoyl)-D-glucosaminyl-1,6-beta-D-glucosamine 1,4'-bisphosphate + CMP-3-deoxy-D-manno-octulosonate <=> 3-Deoxy-D-manno-octulosonyl-lipid IV(A) + CMP (R04658, EC 2.4.99.12). Catalysed by 3-deoxy-D-manno-octulosonic-acid transferase: kdtA_1 (THMIRHAT_01650), kdtA_2 (THMIRHAT_05850).
8. 3-Deoxy-D-manno-octulosonyl-lipid IV(A) <=> KDO2-lipid IVA. 3-Deoxy-D-manno-octulosonyl-lipid IV(A) + CMP-3-deoxy-D-manno-octulosonate <=> KDO2-lipid IVA + CMP (R05074, EC 2.4.99.13). Catalysed by 3-deoxy-D-manno-octulosonic-acid transferase: kdtA_1, kdtA_2.
9. KDO2-lipid IVA <=> Lauroyl-KDO2-lipid IV(A). Dodecanoyl-[acyl-carrier protein] + KDO2-lipid IVA <=> Lauroyl-KDO2-lipid IV(A) + Acyl-carrier protein (R05146, EC 2.3.1.241). Catalysed by Kdo2-lipid IVA lauroyltransferase/acyltransferase: lpxL (THMIRHAT_17810), htrB (THMIRHAT_20220).
10. Lauroyl-KDO2-lipid IV(A) <=> KDO2-lipid A. Reaction R05075. No gene is listed for this step.

Reductive citrate cycle (Arnon-Buchanan cycle) (module M00173, partly present)
1. Acetyl-CoA <=> Pyruvate. Reaction R01196 (THMIRHAT_05020, THMIRHAT_05030), as in the alternative to steps 1-3 of module M00307.
2. Pyruvate <=> Phosphoenolpyruvate. ATP + Pyruvate + H2O <=> AMP + Phosphoenolpyruvate + Orthophosphate (R00199, EC 2.7.9.2). Catalysed by pyruvate, water dikinase: ppsA (THMIRHAT_11140).
3. Phosphoenolpyruvate <=> Oxaloacetate. Orthophosphate + Oxaloacetate <=> H2O + Phosphoenolpyruvate + CO2 (R00345, EC 4.1.1.31). Catalysed by phosphoenolpyruvate carboxylase: ppc (THMIRHAT_17820).
4. Oxaloacetate <=> (S)-Malate. Reaction R00342. No gene is listed for this step.
5. (S)-Malate <=> Fumarate. Reaction R01082 (fumC), as in step 9 of module M00009.
6. Fumarate <=> Succinate. Reaction R02164 or R00402. No gene is listed for this step.
7. Succinate <=> Succinyl-CoA. Reaction R00405 (sucD, sucC), as in step 7 of module M00009.
8. Succinyl-CoA <=> 2-Oxoglutarate. Reaction R01197 (THMIRHAT_05020, THMIRHAT_05030), as in the alternative to steps 4-5 of module M00009.
9. 2-Oxoglutarate <=> Isocitrate. Reaction R00267 (THMIRHAT_15390), as in step 3 of module M00010.
10. Isocitrate <=> cis-Aconitate. Reaction R01900 (THMIRHAT_14090), as in step 2 of module M00010.
11. cis-Aconitate <=> Citrate. Reaction R01325 (THMIRHAT_14090), as in step 2 of module M00010.
12. Citrate <=> (3S)-Citryl-CoA. Reaction R01322. No gene is listed for this step.
13. (3S)-Citryl-CoA <=> Oxaloacetate + Acetyl-CoA. Reaction R00354. No gene is listed for this step.

Riboflavin biosynthesis, plants and bacteria, GTP => riboflavin/FMN/FAD (module M00125, partly present)
1. GTP <=> 2,5-Diamino-6-(5-phospho-D-ribosylamino)pyrimidin-4(3H)-one. GTP + 4 H2O <=> Formate + 2,5-Diamino-6-(5-phospho-D-ribosylamino)pyrimidin-4(3H)-one + 2 Orthophosphate (R00425, EC 3.5.4.25). Catalysed by 3,4-dihydroxy 2-butanone 4-phosphate synthase / GTP cyclohydrolase II: ribB (THMIRHAT_10250).
